One subsystem of Mergem of draft translated to metanetx (mergem v1.1.0) (natJimenez/eukaryo_methods), a genome-scale metabolic model of an organism or community that the file does not name: 8 reactions and 113 genes.
The model file names no subsystems; reactions are grouped by the subsystem or pathway that their identifiers have in BiGG, VMH, KEGG or MetaCyc, so a group may be only a fragment of its pathway.

reaction | equation | compartment | EC | gene rule | PMID
enolase | 2-phospho-D-glycerate <-> phosphoenolpyruvate + H2O | cytosol | - | gp_EGW__ZERO____SEVEN____NINE____NINE____SIX______FOUR____SIX______ONE__ or gp_EGW__ONE____THREE____SIX____THREE____FOUR______FOUR____SIX______ONE__ or gp_EGV__NINE____NINE____FIVE____FIVE____ZERO______FOUR____SIX______ONE__ or gp_EGV__NINE____SIX____SEVEN____ONE____ZERO______FOUR____SIX______ONE__ or gp_EGW__ONE____THREE____SIX____THREE____THREE______FOUR____SIX______ONE__ or gp_EGW__ZERO____FIVE____ZERO____FIVE____SIX______FOUR____SIX______ONE__ or gp_EGW__ZERO____ONE____EIGHT____SEVEN____THREE______FOUR____SIX______ONE__ or gp_EGV__NINE____TWO____NINE____SIX____NINE______FOUR____SIX______ONE__ or gp_EGV__NINE____EIGHT____ONE____FIVE____FOUR______FOUR____SIX______ONE__ or gp_EGV__NINE____THREE____ZERO____TWO____THREE______FOUR____SIX______ONE__ or gp_EGV__NINE____TWO____ZERO____TWO____THREE______FOUR____SIX______ONE__ or gp_EGV__NINE____NINE____FIVE____FIVE____ONE______FOUR____SIX______ONE__ or gp_EGW__ONE____THREE____SIX____THREE____TWO______FOUR____SIX______ONE__ or gp_EGV__NINE____SIX____FOUR____FOUR____NINE______FOUR____SIX______ONE__ or gp_EGW__ZERO____ONE____SEVEN____ONE____ZERO______FOUR____SIX______ONE__ or gp_EGW__ONE____FIVE____ZERO____SIX____FIVE______FOUR____SIX______ONE__ or gp_EGV__NINE____EIGHT____FIVE____FOUR____EIGHT______FOUR____SIX______ONE__ or gp_EGV__NINE____THREE____NINE____FOUR____THREE______FOUR____SIX______ONE__ | -
pyruvate kinase | H+ + phosphoenolpyruvate + ADP -> pyruvate + ATP | cytosol | - | gp_EGV__NINE____EIGHT____ZERO____SEVEN____SEVEN______FOUR____SIX______ONE__ or gp_EGW__ZERO____NINE____EIGHT____ONE____FOUR______FOUR____SIX______ONE__ or gp_EGW__ONE____FIVE____ONE____TWO____FIVE______FOUR____SIX______ONE__ or gp_EGV__NINE____ONE____NINE____THREE____EIGHT______FOUR____SIX______ONE__ or gp_EGV__NINE____FOUR____SIX____NINE____EIGHT______FOUR____SIX______ONE__ or gp_EGW__ZERO____FOUR____FIVE____TWO____FIVE______FOUR____SIX______ONE__ or gp_EGW__ZERO____FOUR____SEVEN____THREE____TWO______FOUR____SIX______ONE__ | -
D-lactate dehydrogenase | pyruvate + NADH + H+ -> (R)-lactate + NAD+ | cytosol | - | gp_EGW__ONE____TWO____NINE____EIGHT____SEVEN______FOUR____SIX______ONE__ | -
L-lactate dehydrogenase | (S)-lactate + NAD+ <-> pyruvate + NADH + H+ | cytosol | - | gp_EGV__NINE____ONE____EIGHT____ONE____FOUR______FOUR____SIX______ONE__ or gp_EGW__ZERO____THREE____SEVEN____SIX____ONE______FOUR____SIX______ONE__ or gp_EGW__ZERO____TWO____NINE____FOUR____FOUR______FOUR____SIX______ONE__ or gp_EGW__ZERO____ZERO____THREE____EIGHT____TWO______FOUR____SIX______ONE__ or gp_EGW__ZERO____ZERO____THREE____EIGHT____THREE______FOUR____SIX______ONE__ or gp_EGW__ZERO____ZERO____FIVE____SIX____SEVEN______FOUR____SIX______ONE__ or gp_EGW__ZERO____SIX____ZERO____ZERO____FIVE______FOUR____SIX______ONE__ or gp_EGW__ZERO____THREE____TWO____ONE____FOUR______FOUR____SIX______ONE__ or gp_EGV__NINE____FOUR____TWO____THREE____NINE______FOUR____SIX______ONE__ or gp_EGW__ZERO____SIX____ZERO____ZERO____FOUR______FOUR____SIX______ONE__ | -
transketolase | D-erythrose 4-phosphate + D-xylulose 5-phosphate <-> β-D-fructofuranose 6-phosphate + D-glyceraldehyde 3-phosphate | cytosol | - | gp_EGW__ZERO____ZERO____SEVEN____ZERO____SIX______FOUR____SIX______ONE__ or gp_EGV__NINE____TWO____ZERO____SEVEN____SIX______FOUR____SIX______ONE__ or gp_EGV__NINE____THREE____SEVEN____NINE____FIVE______FOUR____SIX______ONE__ | -
glyceraldehyde-3-phosphate dehydrogenase | D-glyceraldehyde 3-phosphate + phosphate + NAD+ <-> H+ + 3-phospho-D-glyceroyl-phosphate + NADH | cytosol | - | gp_EGW__ZERO____ONE____FIVE____ZERO____THREE______FOUR____SIX______ONE__ or gp_EGW__ZERO____EIGHT____FIVE____FOUR____FOUR______FOUR____SIX______ONE__ or gp_EGV__NINE____FIVE____NINE____SEVEN____THREE______FOUR____SIX______ONE__ or gp_EGV__NINE____EIGHT____TWO____ONE____SIX______FOUR____SIX______ONE__ or gp_EGV__NINE____EIGHT____FIVE____TWO____FOUR______FOUR____SIX______ONE__ or gp_EGV__NINE____TWO____ONE____NINE____SIX______FOUR____SIX______ONE__ or gp_EGV__NINE____SIX____SEVEN____ONE____SEVEN______FOUR____SIX______ONE__ or gp_EGW__ONE____ZERO____TWO____ZERO____FIVE______FOUR____SIX______ONE__ or gp_EGW__ZERO____ZERO____THREE____ONE____ONE______FOUR____SIX______ONE__ or gp_EGV__NINE____FIVE____TWO____FOUR____ONE______FOUR____SIX______ONE__ or gp_EGV__NINE____SEVEN____FIVE____SEVEN____ZERO______FOUR____SIX______ONE__ or gp_EGW__ONE____THREE____TWO____EIGHT____FOUR______FOUR____SIX______ONE__ or gp_EGW__ZERO____NINE____SEVEN____SEVEN____ONE______FOUR____SIX______ONE__ or gp_EGW__ONE____ZERO____TWO____SIX____SIX______FOUR____SIX______ONE__ or gp_EGV__NINE____EIGHT____TWO____ONE____SEVEN______FOUR____SIX______ONE__ or gp_EGW__ZERO____ZERO____FIVE____ZERO____THREE______FOUR____SIX______ONE__ or gp_EGW__ZERO____THREE____EIGHT____THREE____THREE______FOUR____SIX______ONE__ or gp_EGV__NINE____ONE____SEVEN____ZERO____SIX______FOUR____SIX______ONE__ or gp_EGW__ONE____ZERO____SEVEN____NINE____FIVE______FOUR____SIX______ONE__ or gp_EGW__ZERO____THREE____FIVE____SIX____FIVE______FOUR____SIX______ONE__ or gp_EGW__ONE____THREE____EIGHT____ZERO____FOUR______FOUR____SIX______ONE__ or gp_EGV__NINE____SEVEN____FIVE____SIX____NINE______FOUR____SIX______ONE__ or gp_EGW__ZERO____SEVEN____SEVEN____TWO____ONE______FOUR____SIX______ONE__ or gp_EGV__NINE____ONE____SEVEN____ZERO____ONE______FOUR____SIX______ONE__ or gp_EGV__NINE____THREE____ZERO____NINE____NINE______FOUR____SIX______ONE__ or gp_EGW__ZERO____SEVEN____ONE____EIGHT____ZERO______FOUR____SIX______ONE__ or gp_EGW__ZERO____NINE____SIX____SEVEN____FIVE______FOUR____SIX______ONE__ or gp_EGW__ZERO____ONE____FOUR____ONE____EIGHT______FOUR____SIX______ONE__ or gp_EGV__NINE____THREE____FIVE____TWO____EIGHT______FOUR____SIX______ONE__ or gp_EGV__NINE____THREE____FIVE____TWO____SIX______FOUR____SIX______ONE__ or gp_EGV__NINE____NINE____SIX____THREE____EIGHT______FOUR____SIX______ONE__ or gp_EGW__ZERO____SEVEN____SEVEN____THREE____SEVEN______FOUR____SIX______ONE__ or gp_EGV__NINE____ONE____EIGHT____NINE____SIX______FOUR____SIX______ONE__ or gp_EGW__ONE____THREE____THREE____FIVE____FIVE______FOUR____SIX______ONE__ or gp_EGW__ONE____ZERO____ZERO____EIGHT____SEVEN______FOUR____SIX______ONE__ or gp_EGW__ZERO____ZERO____ONE____FIVE____NINE______FOUR____SIX______ONE__ or gp_EGV__NINE____FOUR____SIX____EIGHT____NINE______FOUR____SIX______ONE__ or gp_EGW__ZERO____FOUR____THREE____FOUR____SEVEN______FOUR____SIX______ONE__ or gp_EGV__NINE____TWO____SIX____ONE____THREE______FOUR____SIX______ONE__ or gp_EGV__NINE____ONE____SEVEN____ZERO____SEVEN______FOUR____SIX______ONE__ or gp_EGV__NINE____NINE____SIX____SEVEN____EIGHT______FOUR____SIX______ONE__ or gp_EGV__NINE____FOUR____FIVE____TWO____THREE______FOUR____SIX______ONE__ or gp_EGV__NINE____ONE____SEVEN____ZERO____ZERO______FOUR____SIX______ONE__ or gp_EGW__ZERO____NINE____SEVEN____SEVEN____ZERO______FOUR____SIX______ONE__ or gp_EGW__ZERO____ONE____FIVE____SIX____FIVE______FOUR____SIX______ONE__ or gp_EGW__ONE____TWO____FOUR____SEVEN____NINE______FOUR____SIX______ONE__ or gp_EGW__ZERO____THREE____EIGHT____NINE____SEVEN______FOUR____SIX______ONE__ or gp_EGW__ONE____ZERO____TWO____ZERO____EIGHT______FOUR____SIX______ONE__ or gp_EGV__NINE____ONE____EIGHT____NINE____FIVE______FOUR____SIX______ONE__ or gp_EGW__ZERO____EIGHT____EIGHT____FOUR____FIVE______FOUR____SIX______ONE__ or gp_EGV__NINE____SIX____ZERO____SEVEN____THREE______FOUR____SIX______ONE__ or gp_EGV__NINE____SIX____SEVEN____NINE____TWO______FOUR____SIX______ONE__ or gp_EGW__ZERO____ZERO____SEVEN____TWO____ZERO______FOUR____SIX______ONE__ or gp_EGV__NINE____SIX____NINE____NINE____FIVE______FOUR____SIX______ONE__ or gp_EGW__ZERO____FOUR____ONE____FOUR____SEVEN______FOUR____SIX______ONE__ or gp_EGW__ZERO____THREE____SEVEN____ZERO____NINE______FOUR____SIX______ONE__ or gp_EGV__NINE____EIGHT____THREE____EIGHT____ONE______FOUR____SIX______ONE__ or gp_EGV__NINE____EIGHT____THREE____SEVEN____NINE______FOUR____SIX______ONE__ or gp_EGV__NINE____THREE____FIVE____TWO____SEVEN______FOUR____SIX______ONE__ or gp_EGW__ZERO____NINE____SEVEN____EIGHT____THREE______FOUR____SIX______ONE__ or gp_EGV__NINE____THREE____SIX____FOUR____THREE______FOUR____SIX______ONE__ or gp_EGW__ZERO____ONE____EIGHT____ONE____FIVE______FOUR____SIX______ONE__ or gp_EGV__NINE____FOUR____FIVE____TWO____TWO______FOUR____SIX______ONE__ or gp_EGV__NINE____THREE____SIX____FIVE____NINE______FOUR____SIX______ONE__ | -
phosphoglycerate kinase | 3-phospho-D-glycerate + ATP <-> 3-phospho-D-glyceroyl-phosphate + ADP | cytosol | - | gp_EGW__ZERO____THREE____SEVEN____NINE____THREE______FOUR____SIX______ONE__ or gp_EGW__ZERO____ZERO____THREE____ONE____TWO______FOUR____SIX______ONE__ or gp_EGW__ZERO____SEVEN____SIX____NINE____THREE______FOUR____SIX______ONE__ or gp_EGW__ZERO____FIVE____EIGHT____THREE____THREE______FOUR____SIX______ONE__ or gp_EGW__ZERO____THREE____SEVEN____NINE____TWO______FOUR____SIX______ONE__ | -
phosphoglycerate mutase | 2-phospho-D-glycerate <-> 3-phospho-D-glycerate | cytosol | - | gp_EGV__NINE____THREE____FOUR____SEVEN____FOUR______FOUR____SIX______ONE__ or gp_EGW__ZERO____EIGHT____SIX____ONE____NINE______FOUR____SIX______ONE__ or gp_EGV__NINE____NINE____TWO____EIGHT____TWO______FOUR____SIX______ONE__ or gp_EGV__NINE____EIGHT____FOUR____ZERO____FOUR______FOUR____SIX______ONE__ or gp_EGW__ONE____FOUR____ZERO____FIVE____FOUR______FOUR____SIX______ONE__ | -

Subsystem: superpathway of glucose and xylose degradation